Pathway: Carotenoid biosynthesis - Rhodococcus sp. WB1
KEGG pathway rhow00906
Organism: Rhodococcus sp. WB1 (Prokaryotes > Bacteria > Actinomycetota > Rhodococcus)
Projected from a reference pathway through KEGG orthologs, so not all of it need apply to this organism.
Class: Metabolism > Metabolism of terpenoids and polyketides

Lycopene biosynthesis, geranylgeranyl-PP => lycopene (module M00097, complete in this genome):
Step 1: Geranylgeranyl diphosphate => Prephytoene diphosphate. 2 Geranylgeranyl diphosphate <=> Diphosphate + Prephytoene diphosphate (R02065, EC 2.5.1.32). Catalysed by 15-cis-phytoene synthase: A4U64_09290.
Step 2: Prephytoene diphosphate => 15-cis-Phytoene. Prephytoene diphosphate <=> Diphosphate + 15-cis-Phytoene (R04218, EC 2.5.1.32). Catalysed by 15-cis-phytoene synthase: A4U64_09290.
Step 3: 15-cis-Phytoene => 15,9'-dicis-Phytofluene. Reaction R09653. No gene is listed for this step.
Step 4: 15,9'-dicis-Phytofluene => 9,15,9'-tricis-zeta-Carotene. Reaction R09654. No gene is listed for this step.
Step 5: 9,15,9'-tricis-zeta-Carotene => 9,9'-dicis-zeta-Carotene. Reaction R09655. No gene is listed for this step.
Step 6: 9,9'-dicis-zeta-Carotene => 7,9,9'-tricis-Neurosporene. Reaction R09656. No gene is listed for this step.
Step 7: 7,9,9'-tricis-Neurosporene => 7,9,7',9'-tetracis-Lycopene. Reaction R09658. No gene is listed for this step.
Step 8: 7,9,7',9'-tetracis-Lycopene => Lycopene. Reaction R07512. No gene is listed for this step.
Step 9: From the product of step 2: 15-cis-Phytoene => all-trans-Phytofluene. 15-cis-Phytoene + Acceptor <=> all-trans-Phytofluene + Reduced acceptor (R09692, EC 1.3.99.28, 1.3.99.29, 1.3.99.31). Catalysed by phytoene desaturase: A4U64_09300.
Step 10: all-trans-Phytofluene => all-trans-zeta-Carotene. all-trans-Phytofluene + Acceptor <=> all-trans-zeta-Carotene + Reduced acceptor (R04787, EC 1.3.99.28, 1.3.99.29, 1.3.99.31). Catalysed by phytoene desaturase: A4U64_09300.
Step 11: all-trans-zeta-Carotene => all-trans-Neurosporene. all-trans-zeta-Carotene + Reduced acceptor + Oxygen <=> all-trans-Neurosporene + 2 H2O + Acceptor (R04798, EC 1.3.99.26, 1.3.99.28, 1.3.99.31). Catalysed by phytoene desaturase: A4U64_09300.
Step 12: all-trans-Neurosporene => Lycopene. all-trans-Neurosporene + Reduced acceptor + Oxygen <=> Lycopene + Acceptor + 2 H2O (R04800, EC 1.3.99.26, 1.3.99.31). Catalysed by phytoene desaturase: A4U64_09300.

Zeaxanthin biosynthesis, lycopene => beta-carotene => zeaxanthin (module M01045, partly present):
Step 1: Lycopene <=> gamma-Carotene (R05341, EC 5.5.1.19). Catalysed by lycopene beta-cyclase: A4U64_11455, A4U64_13680.
Step 2: gamma-Carotene <=> beta-Carotene (R03824, EC 5.5.1.19). Catalysed by lycopene beta-cyclase: A4U64_11455, A4U64_13680.
Step 3: beta-Carotene => beta-Cryptoxanthin. Reaction R07558. No gene is listed for this step.
Step 4: beta-Cryptoxanthin => Zeaxanthin. Reaction R07559. No gene is listed for this step.

Further reactions:
* delta-Carotene <=> alpha-Carotene (R06962, EC 5.5.1.19). Catalysed by lycopene beta-cyclase: A4U64_11455, A4U64_13680.
* Prephytoene diphosphate => 15-cis-Phytoene. Prephytoene diphosphate <=> all-trans-Phytoene + Diphosphate (R07270, EC 2.5.1.32). Catalysed by 15-cis-phytoene synthase: A4U64_09290.
* all-trans-Neurosporene <=> beta-Zeacarotene (R04801, EC 5.5.1.19). Catalysed by lycopene beta-cyclase: A4U64_11455, A4U64_13680.
* beta-Zeacarotene <=> 7,8-Dihydro-beta-carotene (R07856, EC 5.5.1.19). Catalysed by lycopene beta-cyclase: A4U64_11455, A4U64_13680.
* gamma-Carotene => Chlorobactene. gamma-Carotene + 2 Acceptor <=> Chlorobactene + 2 Reduced acceptor (R07541, EC 1.3.99.39). Catalysed by carotenoid phi-ring synthase / carotenoid chi-ring synthase: A4U64_20990.
* beta-Carotene => beta-Isorenieratene. beta-Carotene + 2 Acceptor <=> beta-Isorenieratene + 2 Reduced acceptor (R07857, EC 1.3.99.39). Catalysed by carotenoid phi-ring synthase / carotenoid chi-ring synthase: A4U64_20990.
* beta-Isorenieratene => Isorenieratene. beta-Isorenieratene + 2 Acceptor <=> Isorenieratene + 2 Reduced acceptor (R07858, EC 1.3.99.39). Catalysed by carotenoid phi-ring synthase / carotenoid chi-ring synthase: A4U64_20990.

Modules complete in this genome:
* Lycopene biosynthesis, geranylgeranyl-PP => lycopene (M00097)
